One subsystem of 2702.471 (emmamglass/bacterialvaginosis_interactions), a genome-scale metabolic model of Gardnerella vaginalis: 4 reactions and 2 genes.
The model file names no subsystems; reactions are grouped by the subsystem or pathway that their identifiers have in BiGG, VMH, KEGG or MetaCyc, so a group may be only a fragment of its pathway.
The model names genes by KEGG entries, such as gva:HMPREF0424_0214. These are probably homologs, not this organism's own genes.

reaction | equation | compartment | EC | gene rule | PMID
PYRIDOXINE-4-DEHYDROGENASE-RXN | Pyridoxol + NADP <-> Pyridoxal + NADPH + H+ | cytosol | 1.1.1.65 | gva:HMPREF0424_0214 | -
ATP:pyridoxal 5'-phosphotransferase | ATP + Pyridoxal <-> ADP + Pyridoxal phosphate + H+ | cytosol | 2.7.1.35 | - | -
O-Phospho-4-hydroxy-L-threonine phospho-lyase (adding water) | 4-(Phosphonooxy)-threonine + H2O -> 4-Hydroxy-L-threonine + Phosphate | cytosol | 4.2.3.1 | gva:HMPREF0424_1019 | -
Pyridoxal 5-Phosphate Synthase | L-Glutamine + Glyceraldehyde3-phosphate + D-Ribulose5-phosphate -> Pyridoxal phosphate + 3 H2O + Phosphate + L-Glutamate + H+ | cytosol | - | - | -

Genes: gva:HMPREF0424_0214, gva:HMPREF0424_1019

Subsystem: Vitamin B6 metabolism